Pseudomonas aeruginosa PAO1 SEED model (binfalse/BiVeS-SBML): Glycolysis and Gluconeogenesis
Organism: Pseudomonas aeruginosa PAO1
6 reactions and 6 genes.

reaction | equation | compartment | EC | gene rule | PMID
2-Phospho-D-glycerate hydro-lyase | 2-Phospho-D-glycerate <-> H2O + Phosphoenolpyruvate | cytosol | 4.2.1.11 | peg.3635 | -
D-Fructose-1,6-bisphosphate 1-phosphohydrolase | H2O + D-fructose-1,6-bisphosphate -> Phosphate + H+ + D-fructose-6-phosphate | cytosol | 3.1.3.11 | peg.5107 | -
2-Phospho-D-glycerate 2,3-phosphomutase | 2-Phospho-D-glycerate <-> DL-Glycerate 3-phosphate | cytosol | 5.4.2.1 | peg.5128 | -
ATP:3-phospho-D-glycerate 1-phosphotransferase | ATP + H+ + DL-Glycerate 3-phosphate <-> ADP + 1,3-Bisphospho-D-glycerate | cytosol | 2.7.2.3 | peg.553 | -
D-Glyceraldehyde-3-phosphate:NAD+ oxidoreductase(phosphorylating) | NAD + Phosphate + Glyceraldehyde3-phosphate <-> NADH + 1,3-Bisphospho-D-glycerate | cytosol | 1.2.1.12 | peg.3195 | -
D-Glyceraldehyde-3-phosphate:NADP+ oxidoreductase(phosphorylating) | NADPH + 1,3-Bisphospho-D-glycerate -> NADP + Phosphate + Glyceraldehyde3-phosphate | cytosol | 1.2.1.12 | peg.3001 | -